Glutamate Metabolism in Streptomyces coelicolor A3(2)
Subsystem of Sco (Streptomyces_coelicolor-GEM), a genome-scale metabolic model of Streptomyces coelicolor A3(2). It holds 14 reactions and 20 genes.

reaction | equation | compartment | EC | gene rule | PMID
BUTYRYL-COA-DEHYDROGENASE-RXN: butyryl-CoA dehydrogenase;butanoyl-CoA dehydrogenase | Crotonoyl-CoA + ETF-Reduced -> H+ + Butanoyl-CoA + ETF-Oxidized | cytoplasm | 1.3.8.1 | SCO1701 or SCO1428 or SCO3051 | 13130521, 13319294, 13130522, 7601336
R11-RXN: acetate CoA-transferase | Acetate + Butanoyl-CoA -> Acetyl-CoA + butanoate | cytoplasm | 2.8.3.1, 2.8.3.8 | SCO6702 | -
ACETATE--COA-LIGASE-ADP-FORMING-RXN: acetate-CoA ligase (ADP-forming) | CoA + ATP + Acetate <-> Acetyl-CoA + ADP + Phosphate | cytoplasm | 6.2.1.13 | SCO5842 or SCO6582 | -
ASPARTASE-RXN: aspartate ammonia-lyase | L-Aspartate -> Ammonium + Fumarate | cytoplasm | 4.3.1.1 | SCO5042 | -
GLUDC: Glutamate Decarboxylase | H+ + L-Glutamate -> CO2 + 4-Aminobutanoate | cytoplasm | 4.1.1.15 | SCO3416 | -
RXN-6902: gamma aminobutyrate transaminase;gamma-aminobutyrate transaminase (pyruvate dependent) | Pyruvate + 4-Aminobutanoate <-> L-Alanine + Succinic semialdehyde | cytoplasm | 2.6.1.96 | SCO5655 | 12859897, 19264755, 19470656
SUCCINATE-SEMIALDEHYDE-DEHYDROGENASE-RXN: succinate semialdehyde dehydrogenase;succinate-semialdehyde dehydrogenase (NAD+);succinate semialdehyde dehydrogenase, NAD+-dependent | H2O + NAD+ + Succinic semialdehyde -> 2 H+ + NADH + Succinate | cytoplasm | 1.2.1.24 | SCO6587 or SCO0907 | -
RXN-11002: succinate semialdehyde reductase;succinate semialdehyde reductase (NADPH) | NADPH + H+ + Succinic semialdehyde -> NADP+ + 4-hydroxybutanoate | cytoplasm | - | SCO0645 | 16460003
GLUDxi: glutamate dehydrogenase (NAD, irreversible) | H2O + NAD+ + L-Glutamate -> H+ + NADH + Ammonium + 2-Oxoglutarate | cytoplasm | 1.4.1.4 | SCO2999 | -
GLUDyi: glutamate dehydrogenase (NADP, irreversible) | NADPH + H+ + Ammonium + 2-Oxoglutarate -> NADP+ + H2O + L-Glutamate | cytoplasm | 1.4.1.4 | SCO4683 | -
GLNS: glutamine synthetase | Ammonium + L-Glutamate + ATP -> H+ + L-Glutamine + ADP + Phosphate | cytoplasm | 6.3.1.2 | SCO2198 or SCO2210 | -
GLUN: glutaminase | H2O + L-Glutamine -> Ammonium + L-Glutamate | cytoplasm | 3.5.1.2 | SCO7049 | -
GLUSx: glutamate synthase (NADH2) | H+ + NADH + 2-Oxoglutarate + L-Glutamine -> NAD+ + 2 L-Glutamate | cytoplasm | 1.4.1.14 | SCO1977 or (SCO2025 and SCO2026) | -
GLUTAMATESYN-RXN: glutamate synthase;L-glutamate:NADP+ oxidoreductase (transaminating) | NADPH + H+ + 2-Oxoglutarate + L-Glutamine -> NADP+ + 2 L-Glutamate | cytoplasm | 1.4.1.13 | SCO1977 or SCO2025 or SCO2026 | -